One subsystem of pan_model (felipeg210303/GEMcompare), a genome-scale metabolic model of an organism or community that the file does not name: 18 reactions and 69 genes.

1. Pyruvate kinase(2), EC 2.7.1.40
   H+ + Phosphoenolpyruvate + UDP → Pyruvate + UTP  (cytosol)
   Genes: x (826)

2. Nucleoside triphosphate pyrophosphorylase (utp), EC 3.6.1.8, 3.6.1.9
   H2O + UTP → H+ + Diphosphate + UMP  (cytosol)
   Genes: x (223)

3. Pyruvate kinase(3), EC 2.7.1.40
   GDP + H+ + Phosphoenolpyruvate → GTP + Pyruvate  (cytosol)
   Genes: x (826)

4. Pyruvate kinase(4), EC 2.7.1.40
   CDP + H+ + Phosphoenolpyruvate → CTP + Pyruvate  (cytosol)
   Genes: x (826)

5. RE2954
   DTDP + H+ + Phosphoenolpyruvate → DTTP + Pyruvate  (cytosol)
   Genes: x (826)

6. Nucleoside triphosphate pyrophosphorylase (dttp), EC 3.6.1.19, 3.6.1.9
   DTTP + H2O → DTMP + H+ + Diphosphate  (cytosol)
   Genes: x (223)

7. Cytosine deaminase, EC 3.5.4.1
   Cytosine + H2O + H+ → Ammonium + Uracil  (cytosol)
   Genes: x (3724) or x (3893) or x (19429) or x (19430)

8. Nucleoside triphosphate pyrophosphorylase (ditp), EC 3.6.1.-, 3.6.1.66
   DITP(4-) + H2O → DIMP C10H12N4O7P + H+ + Diphosphate  (cytosol)
   Genes: x (3032) or x (6173)

9. Nucleoside triphosphate pyrophosphorylase (xtp), EC 3.6.1.-, 3.6.1.66
   H2O + XTP → H+ + Diphosphate + Xanthosine 5-phosphate  (cytosol)
   Genes: x (3032) or x (6173)

10. Nucleoside triphosphate pyrophosphorylase (itp), EC 3.6.1.-, 3.6.1.8, 3.6.1.9
   H2O + ITP → H+ + IMP + Diphosphate  (cytosol)
   Genes: x (3032) or x (6173)

11. Ribonucleoside-diphosphate reductase (ADP) (glutaredoxin)
   ADP + Glutaredoxin (reduced) → DADP + Glutaredoxin (oxidized) + H2O  (cytosol)
   Genes: (x (2974) or x (4200) or x (4360) or x (6355) or x (6651) or x (7575) or x (7844) or x (10970) or x (10971) or x (11923) or x (13482) or x (13783) or x (13786) or x (17730) or x (18854) or x (18863) or x (18870)) and (x (2931) or x (4302) or x (4438) or x (5615) or x (6657) or x (6826) or x (7452) or x (17729) or x (18963) or x (18966) or x (18968) or x (18972) or x (18974)) and (x (160) or x (4426) or x (14286))

12. Ribonucleoside-diphosphate reductase (GDP) (glutaredoxin)
   GDP + Glutaredoxin (reduced) → DGDP + Glutaredoxin (oxidized) + H2O  (cytosol)
   Genes: (x (2974) or x (4200) or x (4360) or x (6355) or x (6651) or x (7575) or x (7844) or x (10970) or x (10971) or x (11923) or x (13482) or x (13783) or x (13786) or x (17730) or x (18854) or x (18863) or x (18870)) and (x (2931) or x (4302) or x (4438) or x (5615) or x (6657) or x (6826) or x (7452) or x (17729) or x (18963) or x (18966) or x (18968) or x (18972) or x (18974)) and (x (160) or x (4426) or x (14286))

13. Ribonucleoside-diphosphate reductase (UDP) (glutaredoxin)
   Glutaredoxin (reduced) + UDP → DUDP + Glutaredoxin (oxidized) + H2O  (cytosol)
   Genes: (x (2974) or x (4200) or x (4360) or x (6355) or x (6651) or x (7575) or x (7844) or x (10970) or x (10971) or x (11923) or x (13482) or x (13783) or x (13786) or x (17730) or x (18854) or x (18863) or x (18870)) and (x (2931) or x (4302) or x (4438) or x (5615) or x (6657) or x (6826) or x (7452) or x (17729) or x (18963) or x (18966) or x (18968) or x (18972) or x (18974)) and (x (160) or x (4426) or x (14286))

14. Ribonucleoside-diphosphate reductase (CDP) (glutaredoxin)
   CDP + Glutaredoxin (reduced) → DCDP + Glutaredoxin (oxidized) + H2O  (cytosol)
   Genes: (x (2974) or x (4200) or x (4360) or x (6355) or x (6651) or x (7575) or x (7844) or x (10970) or x (10971) or x (11923) or x (13482) or x (13783) or x (13786) or x (17730) or x (18854) or x (18863) or x (18870)) and (x (2931) or x (4302) or x (4438) or x (5615) or x (6657) or x (6826) or x (7452) or x (17729) or x (18963) or x (18966) or x (18968) or x (18972) or x (18974)) and (x (160) or x (4426) or x (14286) or strain_GAP (482) or strain_GAP (483) or strain_GAP (484) or strain_GAP (485) or strain_GAP (486) or strain_GAP (487) or strain_GAP (488) or strain_GAP (490) or strain_GAP (491) or strain_GAP (492) or strain_GAP (493) or strain_GAP (494) or strain_GAP (495) or strain_GAP (496) or strain_GAP (497) or strain_GAP (498) or strain_GAP (499) or strain_GAP (500) or strain_GAP (501) or strain_GAP (502))

15. Adentylate kinase (ITP)
   AMP + ITP ⇌ ADP + IDP  (cytosol)
   Genes: (x (2305)) or strain_GAP (176) or strain_GAP (440) or strain_GAP (442) or strain_GAP (443)

16. Adentylate kinase (GTP), EC 2.7.4.10, 2.7.4.4
   AMP + GTP ⇌ ADP + GDP  (cytosol)
   Genes: x (2305)

17. Adenosine kinase
   Adenosine + GTP → AMP + GDP + H+  (cytosol)
   Genes: x (18631)

18. Adenosine kinase
   Adenosine + DGTP → AMP + DGDP + H+  (cytosol)
   Genes: x (18631)

Genes: x, 223, 826, 3724, 3893, 19429, 19430, 3032, 6173, 2974, 4200, 4360, 6355, 6651, 7575, 7844, 10970, 10971, 11923, 13482, 13783, 13786, 17730, 18854, 18863, 18870, 2931, 4302, 4438, 5615, 6657, 6826, 7452, 17729, 18963, 18966, 18968, 18972, 18974, 160, 4426, 14286, strain_GAP, 482, 483, 484, 485, 486, 487, 488, 490, 491, 492, 493, 494, 495, 496, 497, 498, 499, 500, 501, 502, 2305, 176, 440, 442, 443, 18631

Subsystem: Nucleotide Salvage Pathway